A KEGG organism pathway
Organism: Solobacterium moorei (Prokaryotes > Bacteria > other Bacillota > Solobacterium)
Genes are placed on KEGG's reference pathway by orthology. The organism may not use every step.

Reaction sequence 1
1. Acetyl-CoA <=> Acetyl phosphate. Acetyl-CoA + Orthophosphate <=> CoA + Acetyl phosphate (R00230, EC 2.3.1.8). Catalysed by phosphate acetyltransferase: pta (RGT18_19550).
2. Acetyl phosphate <=> Acetate. ATP + Acetate <=> ADP + Acetyl phosphate (R00315, EC 2.7.2.1). Catalysed by acetate kinase: RGT18_13790.

Reaction sequence 2 (genes listed for only part of it)
1. beta-D-Glucose 6-phosphate <=> D-Glucono-1,5-lactone 6-phosphate. beta-D-Glucose 6-phosphate + NADP+ <=> D-Glucono-1,5-lactone 6-phosphate + NADPH + H+ (R02736, EC 1.1.1.363, 1.1.1.49). Catalysed by glucose-6-phosphate 1-dehydrogenase: zwf (RGT18_05860). Alternatively: beta-D-Glucose 6-phosphate + NAD+ <=> D-Glucono-1,5-lactone 6-phosphate + NADH + H+ (R10907, EC 1.1.1.363). Catalysed by glucose-6-phosphate 1-dehydrogenase: zwf.
2. D-Glucono-1,5-lactone 6-phosphate <=> 6-Phospho-D-gluconate. Reaction R02035. No gene is listed for this step.
3. 6-Phospho-D-gluconate <=> D-Ribulose 5-phosphate. 6-Phospho-D-gluconate + NADP+ <=> D-Ribulose 5-phosphate + CO2 + NADPH + H+ (R01528, EC 1.1.1.44). Catalysed by 6-phosphogluconate dehydrogenase: gndA (RGT18_05850). Alternatively: 6-Phospho-D-gluconate + NAD+ <=> D-Ribulose 5-phosphate + CO2 + NADH + H+ (R10221, EC 1.1.1.343). Catalysed by 6-phosphogluconate dehydrogenase: gndA.
4. D-Ribulose 5-phosphate <=> D-Xylulose 5-phosphate (R01529, EC 5.1.3.1). Catalysed by ribulose-phosphate 3-epimerase: rpe (RGT18_11130).
5. From the product of step 3: D-Ribulose 5-phosphate <=> D-Ribose 5-phosphate. D-Ribose 5-phosphate <=> D-Ribulose 5-phosphate (R01056, EC 5.3.1.6). Catalysed by ribose 5-phosphate isomerase B: rpiB (RGT18_04330).
6. D-Ribose 5-phosphate + D-Xylulose 5-phosphate <=> Sedoheptulose 7-phosphate + D-Glyceraldehyde 3-phosphate. Sedoheptulose 7-phosphate + D-Glyceraldehyde 3-phosphate <=> D-Ribose 5-phosphate + D-Xylulose 5-phosphate (R01641, EC 2.2.1.1). Catalysed by transketolase: RGT18_22420, RGT18_22430.
7. Sedoheptulose 7-phosphate + D-Glyceraldehyde 3-phosphate <=> D-Erythrose 4-phosphate + D-Fructose 6-phosphate. Reaction R08575. No gene is listed for this step.
8. D-Erythrose 4-phosphate + D-Xylulose 5-phosphate <=> D-Fructose 6-phosphate + D-Glyceraldehyde 3-phosphate. D-Fructose 6-phosphate + D-Glyceraldehyde 3-phosphate <=> D-Erythrose 4-phosphate + D-Xylulose 5-phosphate (R01067, EC 2.2.1.1). Catalysed by transketolase: RGT18_22420, RGT18_22430.
9. D-Fructose 6-phosphate <=> alpha-D-Glucose 6-phosphate. alpha-D-Glucose 6-phosphate <=> D-Fructose 6-phosphate (R13199, EC 5.3.1.9). Catalysed by glucose-6-phosphate isomerase: RGT18_07720.
10. alpha-D-Glucose 6-phosphate <=> beta-D-Glucose 6-phosphate (R02739, EC 5.3.1.9). Catalysed by glucose-6-phosphate isomerase: RGT18_07720.

Reaction sequence 3 (genes listed for only part of it)
1. CO2 + D-Ribulose 1,5-bisphosphate <=> 3-Phospho-D-glycerate. Reaction R00024. No gene is listed for this step.
2. 3-Phospho-D-glycerate <=> 3-Phospho-D-glyceroyl phosphate. ATP + 3-Phospho-D-glycerate <=> ADP + 3-Phospho-D-glyceroyl phosphate (R01512, EC 2.7.2.3). Catalysed by phosphoglycerate kinase: RGT18_21730.
3. 3-Phospho-D-glyceroyl phosphate <=> D-Glyceraldehyde 3-phosphate. D-Glyceraldehyde 3-phosphate + Orthophosphate + NAD+ <=> 3-Phospho-D-glyceroyl phosphate + NADH + H+ (R01061, EC 1.2.1.12). Catalysed by glyceraldehyde 3-phosphate dehydrogenase (phosphorylating): gap (RGT18_00680).
4. D-Glyceraldehyde 3-phosphate <=> Glycerone phosphate (R01015, EC 5.3.1.1). Catalysed by triosephosphate isomerase (TIM): tpiA (RGT18_21720).
5. D-Glyceraldehyde 3-phosphate + Glycerone phosphate <=> D-Fructose 1,6-bisphosphate. D-Fructose 1,6-bisphosphate <=> Glycerone phosphate + D-Glyceraldehyde 3-phosphate (R01068, EC 4.1.2.13). Catalysed by fructose-bisphosphate aldolase, class I: RGT18_02190; fructose-bisphosphate aldolase, class II: fba (RGT18_01600), RGT18_10080.
6. D-Fructose 1,6-bisphosphate <=> D-Fructose 6-phosphate. Reaction R00762. No gene is listed for this step.
7. D-Fructose 6-phosphate + D-Glyceraldehyde 3-phosphate <=> D-Erythrose 4-phosphate + D-Xylulose 5-phosphate. Reaction R01067 (RGT18_22420, RGT18_22430), as in step 8 of reaction sequence 2.
8. D-Erythrose 4-phosphate + Glycerone phosphate <=> Sedoheptulose 1,7-bisphosphate. Sedoheptulose 1,7-bisphosphate <=> Glycerone phosphate + D-Erythrose 4-phosphate (R01829, EC 4.1.2.13). Catalysed by fructose-bisphosphate aldolase, class I: RGT18_02190; fructose-bisphosphate aldolase, class II: fba, RGT18_10080.
9. From the product of step 7: D-Erythrose 4-phosphate + D-Fructose 6-phosphate <=> Sedoheptulose 7-phosphate + D-Glyceraldehyde 3-phosphate. Reaction R08575. No gene is listed for this step.
10. From the product of step 8: Sedoheptulose 1,7-bisphosphate <=> Sedoheptulose 7-phosphate. Reaction R01845. No gene is listed for this step.
11. Sedoheptulose 7-phosphate + D-Glyceraldehyde 3-phosphate <=> D-Ribose 5-phosphate + D-Xylulose 5-phosphate. Reaction R01641 (RGT18_22420, RGT18_22430), as in step 6 of reaction sequence 2.
12. D-Ribose 5-phosphate <=> D-Ribulose 5-phosphate. Reaction R01056 (rpiB), as in step 5 of reaction sequence 2.
13. From the product of step 11: D-Xylulose 5-phosphate <=> D-Ribulose 5-phosphate. Reaction R01529 (rpe), as in step 4 of reaction sequence 2.
14. D-Ribulose 5-phosphate <=> D-Ribulose 1,5-bisphosphate. Reaction R01523. No gene is listed for this step.

Reaction sequence 4 (genes listed for only part of it)
1. Ascorbate <=> L-Ascorbate 6-phosphate. Protein N(pi)-phospho-L-histidine + Ascorbate <=> Protein histidine + L-Ascorbate 6-phosphate (R07671, EC 2.7.1.194). Catalysed by ascorbate PTS system EIIA or EIIAB component: RGT18_09430; ascorbate PTS system EIIB component: RGT18_09450; ascorbate PTS system EIIC component: RGT18_09440.
2. L-Ascorbate 6-phosphate <=> 3-Dehydro-L-gulonate 6-phosphate. L-Ascorbate 6-phosphate + H2O <=> 3-Dehydro-L-gulonate 6-phosphate (R07677, EC 3.1.1.-). Catalysed by L-ascorbate 6-phosphate lactonase: ulaG (RGT18_09420).
3. 3-Dehydro-L-gulonate 6-phosphate <=> L-Xylulose 5-phosphate. Reaction R07125. No gene is listed for this step.
4. L-Xylulose 5-phosphate <=> L-Ribulose 5-phosphate. L-Ribulose 5-phosphate <=> L-Xylulose 5-phosphate (R03244, EC 5.1.3.22). Catalysed by L-ribulose-5-phosphate 3-epimerase: ulaE (RGT18_09480).
5. L-Ribulose 5-phosphate <=> D-Xylulose 5-phosphate (R05850, EC 5.1.3.4). Catalysed by L-ribulose-5-phosphate 4-epimerase: araD (RGT18_09470).

Reaction sequence 5 (genes listed for only part of it)
1. D-Gluconic acid <=> 2-Dehydro-3-deoxy-D-gluconate. Reaction R01538. No gene is listed for this step.
2. 2-Dehydro-3-deoxy-D-gluconate <=> 2-Dehydro-3-deoxy-6-phospho-D-gluconate. ATP + 2-Dehydro-3-deoxy-D-gluconate <=> ADP + 2-Dehydro-3-deoxy-6-phospho-D-gluconate (R01541, EC 2.7.1.45). Catalysed by 2-dehydro-3-deoxygluconokinase: RGT18_09510, RGT18_14340.
3. 2-Dehydro-3-deoxy-6-phospho-D-gluconate <=> D-Glyceraldehyde 3-phosphate + Pyruvate (R05605, EC 4.1.2.14). Catalysed by 2-dehydro-3-deoxyphosphogluconate aldolase / (4S)-4-hydroxy-2-oxoglutarate aldolase: RGT18_02550, RGT18_09520, RGT18_14290.
4. D-Glyceraldehyde 3-phosphate <=> 3-Phospho-D-glyceroyl phosphate. Reaction R01061 (gap), as in step 3 of reaction sequence 3.
5. 3-Phospho-D-glyceroyl phosphate <=> 3-Phospho-D-glycerate. Reaction R01512 (RGT18_21730), as in step 2 of reaction sequence 3.

Reaction sequence 6 (genes listed for only part of it)
1. Phosphoenolpyruvate <=> Oxaloacetate. Orthophosphate + Oxaloacetate <=> H2O + Phosphoenolpyruvate + CO2 (R00345, EC 4.1.1.31). Catalysed by phosphoenolpyruvate carboxylase: ppc (RGT18_14880).
2. Oxaloacetate <=> (S)-Malate. Reaction R00343. No gene is listed for this step.
3. (S)-Malate <=> Pyruvate + CO2. Reaction R00216. No gene is listed for this step.
4. Pyruvate <=> Phosphoenolpyruvate. ATP + Pyruvate + Orthophosphate <=> AMP + Phosphoenolpyruvate + Diphosphate (R00206, EC 2.7.9.1). Catalysed by pyruvate, orthophosphate dikinase: ppdK (RGT18_13220).

Further reactions
Acetaldehyde <=> Acetyl-CoA. Acetaldehyde + CoA + NAD+ <=> Acetyl-CoA + NADH + H+ (R00228, EC 1.2.1.10). Catalysed by acetaldehyde dehydrogenase / alcohol dehydrogenase: adhE (RGT18_19810).
Acetyl-CoA <=> Pyruvate. 2 Reduced ferredoxin + Acetyl-CoA + CO2 + 2 H+ <=> 2 Oxidized ferredoxin + Pyruvate + CoA (R01196, EC 1.2.7.1). Catalysed by pyruvate-ferredoxin/flavodoxin oxidoreductase: nifJ (RGT18_14620).
Acetyl-CoA <=> Pyruvate. Pyruvate + CoA + Oxidized flavodoxin <=> Acetyl-CoA + CO2 + Reduced flavodoxin (R10866, EC 1.2.8.1). Catalysed by pyruvate-ferredoxin/flavodoxin oxidoreductase: nifJ.
D-Glycerate <=> 2-Phospho-D-glycerate. D-Glycerate + ATP <=> 2-Phospho-D-glycerate + ADP (R08572, EC 2.7.1.165). Catalysed by glycerate 2-kinase: glxK (RGT18_04220).
2-Phospho-D-glycerate <=> Phosphoenolpyruvate. 2-Phospho-D-glycerate <=> Phosphoenolpyruvate + H2O (R00658, EC 4.2.1.11). Catalysed by enolase 1/2/3: eno (RGT18_21710).
Formate + Tetrahydrofolate <=> 10-Formyltetrahydrofolate. Tetrahydrofolate + Formate + ATP <=> ADP + Orthophosphate + 10-Formyltetrahydrofolate (R00943, EC 6.3.4.3). Catalysed by formate--tetrahydrofolate ligase: RGT18_00150.
10-Formyltetrahydrofolate <=> 5,10-Methenyltetrahydrofolate. 5,10-Methenyltetrahydrofolate + H2O <=> 10-Formyltetrahydrofolate + H+ (R01655, EC 3.5.4.9). Catalysed by methylenetetrahydrofolate dehydrogenase (NADP+) / methenyltetrahydrofolate cyclohydrolase: folD (RGT18_01470).
5,10-Methenyltetrahydrofolate <=> 5,10-Methylenetetrahydrofolate. 5,10-Methylenetetrahydrofolate + NADP+ <=> 5,10-Methenyltetrahydrofolate + NADPH (R01220, EC 1.5.1.5). Catalysed by methylenetetrahydrofolate dehydrogenase (NADP+) / methenyltetrahydrofolate cyclohydrolase: folD.
(2R)-O-Phospho-3-sulfolactate <=> (2R)-3-Sulfolactate. (2R)-O-Phospho-3-sulfolactate + H2O <=> (2R)-3-Sulfolactate + Orthophosphate (R05789, EC 3.1.3.71). Catalysed by 2-phosphosulfolactate phosphatase: RGT18_17850.
L-Aspartate <=> 4-Phospho-L-aspartate. ATP + L-Aspartate <=> ADP + 4-Phospho-L-aspartate (R00480, EC 2.7.2.4). Catalysed by aspartate kinase: RGT18_02950.
4-Phospho-L-aspartate <=> L-Aspartate 4-semialdehyde. L-Aspartate 4-semialdehyde + Orthophosphate + NADP+ <=> 4-Phospho-L-aspartate + NADPH + H+ (R02291, EC 1.2.1.11). Catalysed by aspartate-semialdehyde dehydrogenase: RGT18_02960.
D-Fructose 6-phosphate <=> D-Fructose 1,6-bisphosphate. ATP + D-Fructose 6-phosphate <=> ADP + D-Fructose 1,6-bisphosphate (R00756, EC 2.7.1.11). Catalysed by 6-phosphofructokinase 1: pfkA (RGT18_17040).
Pyruvate <=> Phosphoenolpyruvate. ATP + Pyruvate <=> ADP + Phosphoenolpyruvate (R00200, EC 2.7.1.40). Catalysed by pyruvate kinase: pyk (RGT18_17030).
Pyruvate <=> Acetyl-CoA. Acetyl-CoA + Formate <=> CoA + Pyruvate (R00212, EC 2.3.1.54). Catalysed by formate C-acetyltransferase: pflB (RGT18_25080).
L-Glutamate <=> L-Glutamyl-tRNA(Glu). tRNA(Glu) + L-Glutamate + ATP <=> L-Glutamyl-tRNA(Glu) + Diphosphate + AMP (R05578, EC 6.1.1.17). Catalysed by glutamyl-tRNA synthetase: gltX (RGT18_13450).
D-Fructose 6-phosphate <=> D-Fructose 1,6-bisphosphate. Diphosphate + D-Fructose 6-phosphate <=> Orthophosphate + D-Fructose 1,6-bisphosphate (R00764, EC 2.7.1.90). Catalysed by diphosphate-dependent phosphofructokinase: RGT18_07020.
D-Ribose 5-phosphate <=> 5-Phospho-alpha-D-ribose 1-diphosphate. ATP + D-Ribose 5-phosphate <=> AMP + 5-Phospho-alpha-D-ribose 1-diphosphate (R01049, EC 2.7.6.1). Catalysed by ribose-phosphate pyrophosphokinase: RGT18_00420.
L-Serine <=> O-Acetyl-L-serine. L-Serine + Acetyl-CoA <=> O-Acetyl-L-serine + CoA (R00586, EC 2.3.1.30). Catalysed by serine O-acetyltransferase: RGT18_05030.
Hydrogen sulfide + O-Acetyl-L-serine <=> Acetate + L-Cysteine. O-Acetyl-L-serine + Hydrogen sulfide <=> L-Cysteine + Acetate (R00897, EC 2.5.1.47). Catalysed by cysteine synthase: cysK (RGT18_05020).
2-Phospho-D-glycerate <=> 3-Phospho-D-glycerate (R01518, EC 5.4.2.11). Catalysed by 2,3-bisphosphoglycerate-dependent phosphoglycerate mutase: gpmA (RGT18_02900).
alpha-D-Glucose 6-phosphate <=> beta-D-Fructose 6-phosphate (R02740, EC 5.3.1.9). Catalysed by glucose-6-phosphate isomerase: RGT18_07720.
Ammonia <=> L-Glutamine. ATP + L-Glutamate + Ammonia <=> ADP + Orthophosphate + L-Glutamine (R00253, EC 6.3.1.2). Catalysed by glutamine synthetase: RGT18_07680.
3'-Phosphoadenylyl sulfate <=> Adenylyl sulfate. 3'-Phosphoadenylyl sulfate + H2O <=> Adenylyl sulfate + Orthophosphate (R00508, EC 3.1.3.7). Catalysed by bifunctional oligoribonuclease and PAP phosphatase NrnA: RGT18_13800.
Thiosulfate <=> Sulfite. Thiosulfate + Cyanide ion <=> Sulfite + Thiocyanate (R01931, EC 2.8.1.1). Catalysed by thiosulfate sulfurtransferase: RGT18_19380.
Carbamoyl phosphate <=> Ammonia + CO2. ATP + Ammonia + HCO3- <=> ADP + Carbamoyl phosphate + H2O (R00150, EC 2.7.2.2). Catalysed by carbamate kinase: arcC (RGT18_09140).
(R)-Lactate <=> Pyruvate. (R)-Lactate + NAD+ <=> Pyruvate + NADH + H+ (R00704, EC 1.1.1.28). Catalysed by D-lactate dehydrogenase: RGT18_10140.
Ethanol <=> Acetaldehyde. Ethanol + NAD+ <=> Acetaldehyde + NADH + H+ (R00754, EC 1.1.1.1). Catalysed by acetaldehyde dehydrogenase / alcohol dehydrogenase: adhE.
D-Fructose 1-phosphate <=> Glycerone phosphate. D-Fructose 1-phosphate <=> Glycerone phosphate + D-Glyceraldehyde (R02568, EC 4.1.2.13). Catalysed by fructose-bisphosphate aldolase, class I: RGT18_02190; fructose-bisphosphate aldolase, class II: fba, RGT18_10080.
alpha-D-Glucose <=> beta-D-Glucose (R01602, EC 5.1.3.3). Catalysed by aldose 1-epimerase: RGT18_10270.
beta-D-Glucose <=> beta-D-Glucose 6-phosphate. ATP + beta-D-Glucose <=> ADP + beta-D-Glucose 6-phosphate (R01600, EC 2.7.1.2). Catalysed by glucokinase: RGT18_10920.
alpha-D-Glucose <=> alpha-D-Glucose 6-phosphate. ATP + alpha-D-Glucose <=> ADP + alpha-D-Glucose 6-phosphate (R01786, EC 2.7.1.2). Catalysed by glucokinase: RGT18_10920.
D-Glucose 1-phosphate <=> alpha-D-Glucose 6-phosphate (R00959, EC 5.4.2.2). Catalysed by phosphoglucomutase: RGT18_12200, RGT18_21890.
Butanal <=> Butanoyl-CoA. Butanal + CoA + NAD+ <=> Butanoyl-CoA + NADH + H+ (R01172, EC 1.2.1.10). Catalysed by acetaldehyde dehydrogenase / alcohol dehydrogenase: adhE.
5-Deoxy-D-glucuronate <=> 2-Deoxy-5-keto-D-gluconic acid (R08503, EC 5.3.1.30). Catalysed by 5-deoxy-glucuronate isomerase: RGT18_09980.
2-Deoxy-5-keto-D-gluconic acid <=> 2-Deoxy-5-keto-D-gluconic acid 6-phosphate. 2-Deoxy-5-keto-D-gluconic acid + ATP <=> 2-Deoxy-5-keto-D-gluconic acid 6-phosphate + ADP (R05661, EC 2.7.1.92). Catalysed by 5-dehydro-2-deoxygluconokinase: iolC (RGT18_09990).
Benzoyl phosphate <=> Benzoate. Benzoyl phosphate + H2O <=> Benzoate + Orthophosphate (R01421, EC 3.6.1.7). Catalysed by acylphosphatase: RGT18_19800.
L-Homoserine <=> O-Phospho-L-homoserine. ATP + L-Homoserine <=> ADP + O-Phospho-L-homoserine (R01771, EC 2.7.1.39). Catalysed by homoserine kinase: thrB (RGT18_02920).
O-Phospho-L-homoserine <=> L-Threonine. O-Phospho-L-homoserine + H2O <=> L-Threonine + Orthophosphate (R01466, EC 4.2.3.1). Catalysed by threonine synthase: thrC (RGT18_02930).
L-Threonine <=> Glycine. L-Threonine <=> Glycine + Acetaldehyde (R00751, EC 4.1.2.48). Catalysed by threonine aldolase: RGT18_01750.
L-Homoserine <=> L-Aspartate 4-semialdehyde. L-Homoserine + NAD+ <=> L-Aspartate 4-semialdehyde + NADH + H+ (R01773, EC 1.1.1.3). Catalysed by homoserine dehydrogenase: RGT18_02940.
L-Homoserine <=> L-Aspartate 4-semialdehyde. L-Homoserine + NADP+ <=> L-Aspartate 4-semialdehyde + NADPH + H+ (R01775, EC 1.1.1.3). Catalysed by homoserine dehydrogenase: RGT18_02940.
(S)-Lactate <=> Pyruvate. (S)-Lactate + NAD+ <=> Pyruvate + NADH + H+ (R00703, EC 1.1.1.27). Catalysed by L-lactate dehydrogenase: RGT18_04110.
(S)-Lactate <=> (S)-Malate. (S)-Malate <=> (S)-Lactate + CO2 (R11074, EC 4.1.1.101). Catalysed by malolactic enzyme: RGT18_24590.
N-Succinyl-LL-2,6-diaminoheptanedioate <=> LL-2,6-Diaminoheptanedioate. N-Succinyl-LL-2,6-diaminoheptanedioate + H2O <=> Succinate + LL-2,6-Diaminoheptanedioate (R02734, EC 3.5.1.18). Catalysed by succinyl-diaminopimelate desuccinylase: pepV_1 (RGT18_03160), pepV_2 (RGT18_21680).
meso-2,6-Diaminoheptanedioate <=> L-Lysine. meso-2,6-Diaminoheptanedioate <=> L-Lysine + CO2 (R00451, EC 4.1.1.20). Catalysed by diaminopimelate decarboxylase: RGT18_01670.
D-Fructose <=> D-Fructose 1-phosphate. Protein N(pi)-phospho-L-histidine + D-Fructose <=> Protein histidine + D-Fructose 1-phosphate (R03232, EC 2.7.1.202). Catalysed by fructose PTS system EIIA component: RGT18_01280, RGT18_02570, RGT18_10050; fructose PTS system EIIB component: RGT18_01290, RGT18_10060; fructose PTS system EIIBC or EIIC component: RGT18_10070.
D-Allose 6-phosphate <=> D-Allulose 6-phosphate (R09030, EC 5.3.1.6). Catalysed by ribose 5-phosphate isomerase B: rpiB.
Chloroacetic acid <=> Glycolate. Chloroacetic acid + H2O <=> Glycolate + Hydrochloric acid (R05287, EC 3.8.1.2). Catalysed by 2-haloacid dehalogenase: RGT18_18550.
trans-3-Chloro-2-propene-1-ol <=> trans-3-Chloroallyl aldehyde. trans-3-Chloro-2-propene-1-ol + NAD+ <=> trans-3-Chloroallyl aldehyde + NADH + H+ (R05233, EC 1.1.1.1). Catalysed by acetaldehyde dehydrogenase / alcohol dehydrogenase: adhE.
cis-3-Chloro-2-propene-1-ol <=> cis-3-Chloroallyl aldehyde. cis-3-Chloro-2-propene-1-ol + NAD+ <=> cis-3-Chloroallyl aldehyde + NADH + H+ (R05234, EC 1.1.1.1). Catalysed by acetaldehyde dehydrogenase / alcohol dehydrogenase: adhE.
1-Hydroxymethylnaphthalene <=> 1-Naphthaldehyde. 1-Hydroxymethylnaphthalene + NAD+ <=> 1-Naphthaldehyde + NADH + H+ (R06917, EC 1.1.1.1). Catalysed by acetaldehyde dehydrogenase / alcohol dehydrogenase: adhE.
(2-Naphthyl)methanol <=> 2-Naphthaldehyde. (2-Naphthyl)methanol + NAD+ <=> 2-Naphthaldehyde + NADH + H+ (R06927, EC 1.1.1.1). Catalysed by acetaldehyde dehydrogenase / alcohol dehydrogenase: adhE.

This pathway is Microbial metabolism in diverse environments - Solobacterium moorei.
KEGG pathway smoe01120
Class: Pathway map

Modules complete in this genome
Phosphate acetyltransferase-acetate kinase pathway, acetyl-CoA => acetate (M00579)
